kegg_model (ArnaudBelcour/kegg2bipartitegraph): Isoquinoline alkaloid biosynthesis
Organism: an organism or community that the file does not name
140 reactions and 68 genes.

- L-Tyrosine + H2O + Oxygen -> 3-(4-Hydroxyphenyl)pyruvate + Ammonia + Hydrogen peroxide in the cytosol. L-tyrosine:oxygen oxidoreductase (deaminating), encoded by K03334.
- 3-(4-Hydroxyphenyl)pyruvate -> 4-Hydroxyphenylacetaldehyde + CO2 in the cytosol. 4-hydroxyphenylpyruvate carboxy-lyase, no gene assigned.
- 4-Hydroxyphenylacetaldehyde + Dopamine -> (S)-Norcoclaurine + H2O in the cytosol. 4-hydroxyphenylacetaldehyde hydro-lyase (adding dopamine), encoded by K13382.
- S-Adenosyl-L-methionine + (S)-Norcoclaurine -> S-Adenosyl-L-homocysteine + (S)-Coclaurine in the cytosol. S-adenosyl-L-methionine:(RS)-norcoclaurine 6-O-methyltransferase, encoded by K13383.
- (S)-Coclaurine -> (S)-6-O-Methylnorlaudanosoline in the cytosol. rxn12102, no gene assigned.
- S-Adenosyl-L-methionine + (S)-6-O-Methylnorlaudanosoline -> S-Adenosyl-L-homocysteine + (S)-Norreticuline in the cytosol. S-adenosyl-L-methionine:3'-hydroxy-N-methyl-(S)-coclaurine 4'-O-methyltransferase, encoded by K13386.
- (S)-Norreticuline + S-Adenosyl-L-methionine -> (S)-Norlaudanine + S-Adenosyl-L-homocysteine in the cytosol. S-adenosyl-L-methionine:(S)-norreticuline 7-O-methyltransferase, encoded by K22088.
- (S)-Norlaudanine + S-Adenosyl-L-methionine -> (S)-Tetrahydropapaverine + S-Adenosyl-L-homocysteine in the cytosol. R11740, no gene assigned.
- (S)-Tetrahydropapaverine + 2 Oxygen -> Papaverine + 2 Hydrogen peroxide in the cytosol. (S)-tetrahydropapaverine:oxygen oxidoreductase, encoded by K22089.
- S-Adenosyl-L-methionine + (S)-Norreticuline -> S-Adenosyl-L-homocysteine + (S)-Reticuline in the cytosol. S-adenosyl-L-methionine:(RS)-1-benzyl-1,2,3,4-tetrahydroisoquinolie N- methyltransferase, encoded by K13384.
- (S)-Reticuline + [Reduced NADPH---hemoprotein reductase] + Oxygen -> 1,2-Dehydroreticuline + [Oxidized NADPH---hemoprotein reductase] + 2 H2O in the cytosol. (S)-reticuline,[reduced NADPH---hemoprotein reductase]:oxygen 1,2-oxidoreductase, encoded by K22093.
- (S)-Reticuline + Oxygen -> (S)-Scoulerine + Hydrogen peroxide in the cytosol. (S)-reticuline:oxygen oxidoreductase (methylene-bridge-forming), encoded by K00307.
- (S)-Scoulerine + [Reduced NADPH---hemoprotein reductase] + Oxygen -> (S)-Cheilanthifoline + [Oxidized NADPH---hemoprotein reductase] + 2 H2O in the cytosol. (S)-scoulerine,[reduced NADPH---hemoprotein reductase]:oxygen oxidoreductase [(S)-cheilanthifoline-forming], encoded by K21070.
- (S)-Cheilanthifoline + [Reduced NADPH---hemoprotein reductase] + Oxygen -> Stylopine + [Oxidized NADPH---hemoprotein reductase] + 2 H2O in the cytosol. (S)-cheilanthifoline,[reduced NADPH---hemoprotein reductase]:oxygen oxidoreductase (methylenedioxy-bridge-forming), encoded by K13395.
- Stylopine + S-Adenosyl-L-methionine -> (S)-cis-N-Methylstylopine + S-Adenosyl-L-homocysteine in the cytosol. rxn03207, encoded by K13396.
- (S)-cis-N-Methylstylopine + [Reduced NADPH---hemoprotein reductase] + Oxygen -> Protopine + [Oxidized NADPH---hemoprotein reductase] + H2O in the cytosol. (S)-cis-N-methylstylopine,[reduced NADPH---hemoprotein reductase]:oxygen oxidoreductase (14-hydroxylating), encoded by K21692.
- Protopine + [Reduced NADPH---hemoprotein reductase] + Oxygen -> 6-Hydroxyprotopine + [Oxidized NADPH---hemoprotein reductase] + H2O in the cytosol. protopine,[reduced NADPH---hemoprotein reductase]:oxygen oxidoreductase (6-hydroxylating), encoded by K21693.
- 6-Hydroxyprotopine -> Dihydrosanguinarine + 2 H2O in the cytosol. rxn03216, no gene assigned.
- Dihydrosanguinarine + [Reduced NADPH---hemoprotein reductase] + Oxygen -> 10-Hydroxydihydrosanguinarine + [Oxidized NADPH---hemoprotein reductase] + H2O in the cytosol. dihydrosanguinarine,[reduced NADPH---hemoprotein reductase]:oxygen oxidoreductase (10-hydroxylating), no gene assigned.
- S-Adenosyl-L-methionine + 10-Hydroxydihydrosanguinarine -> S-Adenosyl-L-homocysteine + Dihydrochelirubine + H+ in the cytosol. S-adenosyl-L-methionine:10-hydroxydihydrosanguinarine 10-O-methyltransferase, no gene assigned.
- Dihydrochelirubine + Oxygen + H+ -> Chelirubine + Hydrogen peroxide in the cytosol. dihydrochelirubine:oxygen oxidoreductase, no gene assigned.
- Dihydrochelirubine + [Reduced NADPH---hemoprotein reductase] + Oxygen -> 12-Hydroxydihydrochelirubine + [Oxidized NADPH---hemoprotein reductase] + H2O in the cytosol. dihydrochelirubine,[reduced NADPH---hemoprotein reductase]:oxygen oxidoreductase (12-hydroxylating), no gene assigned.
- S-Adenosyl-L-methionine + 12-Hydroxydihydrochelirubine -> S-Adenosyl-L-homocysteine + Dihydromacarpine + H+ in the cytosol. S-adenosyl-L-methionine:12-hydroxydihydrochelirubine 12-O-methyltransferase, no gene assigned.
- Dihydromacarpine + Oxygen + H+ -> Macarpine + Hydrogen peroxide in the cytosol. dihydromacarpine:oxygen oxidoreductase, no gene assigned.
- Dihydrosanguinarine + Oxygen + H+ -> Sanguinarine + Hydrogen peroxide in the cytosol. dihydrosanguinarine:oxygen oxidoreductase, encoded by K22089.
- S-Adenosyl-L-methionine + (S)-Scoulerine -> S-Adenosyl-L-homocysteine + Isocorypalmine in the cytosol. S-adenosyl-L-methionine:(S)-scoclaurine 9-O-methyltransferase, encoded by K13397.
- Isocorypalmine + 2 Oxygen -> Columbamine + 2 Hydrogen peroxide in the cytosol. (S)-tetrahydrocolumbamine:oxigen oxidoreductase, encoded by K22089.
- S-Adenosyl-L-methionine + Columbamine -> S-Adenosyl-L-homocysteine + Palmatine in the cytosol. S-adenosyl-L-methionine:columbamine O-methyltransferase, encoded by K13398.
- S-Adenosyl-L-methionine + Palmatine + 2 NADPH -> S-Adenosyl-L-homocysteine + Corydaline + 2 NADP+ in the cytosol. S-adenosyl-L-methionine:protoberberine 13-C-methyltransferase, no gene assigned.
- 2 Columbamine + Oxygen -> 2 Berberine + 2 H2O in the cytosol. columbamine:oxygen oxidoreductase (cyclizing), no gene assigned.
- Isocorypalmine + [Reduced NADPH---hemoprotein reductase] + Oxygen -> (S)-Canadine + [Oxidized NADPH---hemoprotein reductase] + 2 H2O in the cytosol. (S)-tetrahydrocolumbamine,[reduced NADPH---hemoprotein reductase]:oxygen oxidoreductase (methylenedioxy-bridge-forming), encoded by K13395.
- (S)-Canadine + 2 Oxygen + H+ -> Berberine + 2 Hydrogen peroxide in the cytosol. (S)-tetrahydroberberine:oxigen oxidoreductase, encoded by K22089.
- S-Adenosyl-L-methionine + (S)-Canadine -> S-Adenosyl-L-homocysteine + (S)-cis-N-Methylcanadine in the cytosol. S-adenosyl-L-methionine:(S)-canadine N-methyltransferase, encoded by K13396.
- (S)-cis-N-Methylcanadine + [Reduced NADPH---hemoprotein reductase] + Oxygen -> (S)-1-Hydroxy-cis-N-methylcanadine + [Oxidized NADPH---hemoprotein reductase] + H2O in the cytosol. (S)-N-methylcanadine,[reduced NADPH---hemoprotein reductase]:oxygen oxidoreductase (1-hydroxylating), encoded by K20621.
- (S)-1-Hydroxy-cis-N-methylcanadine + [Reduced NADPH---hemoprotein reductase] + Oxygen -> (13S,14R)-1,13-Dihydroxy-cis-N-methylcanadine + [Oxidized NADPH---hemoprotein reductase] + H2O in the cytosol. (S)-1-hydroxy-N-methylcanadine,[reduced NADPH---hemoprotein reductase]:oxygen oxidoreductase (13-hydroxylating), encoded by K22094.
- (13S,14R)-1,13-Dihydroxy-cis-N-methylcanadine + Acetyl-CoA -> (13S,14R)-13-O-Acetyl-1-hydroxy-cis-N-methylcanadine + CoA in the cytosol. acetyl-CoA:(13S,14R)-1,13-dihydroxy-N-methylcanadine O-acetyltransferase, encoded by K22095.
- (13S,14R)-13-O-Acetyl-1-hydroxy-cis-N-methylcanadine + [Reduced NADPH---hemoprotein reductase] + Oxygen -> (13S,14R)-13-O-Acetyl-1,8-dihydroxy-cis-N-methylcanadine + [Oxidized NADPH---hemoprotein reductase] + H2O in the cytosol. (13S,14R)-13-O-acetyl-1-hydroxy-N-methylcanadine 8-hydroxylase,[reduced NADPH---hemoprotein reductase]:oxygen oxidoreductase (8-hydroxylating), encoded by K22096.
- (13S,14R)-13-O-Acetyl-1,8-dihydroxy-cis-N-methylcanadine -> 4'-O-Desmethyl-3-O-acetylpapaveroxine + H+ in the cytosol. R11691, no gene assigned.
- 4'-O-Desmethyl-3-O-acetylpapaveroxine + H2O -> 4'-O-Desmethylpapaveroxine + Acetate in the cytosol. 4'-O-desmethyl-3-O-acetylpapaveroxine acetatehydrolase, encoded by K22097.
- 4'-O-Desmethylpapaveroxine -> Narcotoline hemiacetal in the cytosol. R11695, no gene assigned.
- Narcotoline hemiacetal + NAD+ -> Narcotoline + NADH + H+ in the cytosol. narcotoline hemiacetal:NAD+ 1-oxidoreductase, encoded by K22098.
- Narcotoline + S-Adenosyl-L-methionine -> alpha-Narcotine + S-Adenosyl-L-homocysteine in the cytosol. S-adenosyl-L-methionine:narcotoline 4'-O-methyltransferase, encoded by K23157 or K23158.
- 4'-O-Desmethyl-3-O-acetylpapaveroxine + S-Adenosyl-L-methionine -> 3-O-Acetylpapaveroxine + S-Adenosyl-L-homocysteine in the cytosol. S-adenosyl-L-methionine:3-O-acetyl-4'-O-demethylpapaveroxine 4'-O-methyltransferase, encoded by K23157 or K23158.
- 3-O-Acetylpapaveroxine + H2O -> Papaveroxine + Acetate in the cytosol. 3-O-acetylpapaveroxine acetatehydrolase, encoded by K22097.
- Papaveroxine -> Narcotine hemiacetal in the cytosol. R10018, no gene assigned.
- Narcotine hemiacetal + NAD+ -> alpha-Narcotine + NADH + H+ in the cytosol. narcotine hemiacetal:NAD+ 1-oxidoreductase, encoded by K22098.
- (S)-cis-N-Methylcanadine + [Reduced NADPH---hemoprotein reductase] + Oxygen -> Allocryptopine + [Oxidized NADPH---hemoprotein reductase] + H2O in the cytosol. (S)-cis-N-methylcanadine,[reduced NADPH---hemoprotein reductase]:oxygen oxidoreductase (14-hydroxylating), encoded by K21692.
- S-Adenosyl-L-methionine + Isocorypalmine -> S-Adenosyl-L-homocysteine + Tetrahydropalmatine in the cytosol. S-adenosyl-L-methionine:5,8,13,13a-tetrahydrocolumbamine 2-O-methyltransferase, no gene assigned.
- Tetrahydropalmatine + 2 Oxygen + H+ -> Palmatine + 2 Hydrogen peroxide in the cytosol. tetrahydropalmatine:oxygen oxidoreductase, encoded by K22089.
- (S)-Reticuline + [Reduced NADPH---hemoprotein reductase] + Oxygen -> (S)-Corytuberine + [Oxidized NADPH---hemoprotein reductase] + 2 H2O in the cytosol. (S)-reticuline,NADPH:oxygen oxidoreductase (C-C phenol-coupling; (S)-corytuberine-forming), encoded by K13389.
- (S)-Corytuberine + S-Adenosyl-L-methionine -> Magnoflorine + S-Adenosyl-L-homocysteine in the cytosol. S-adenosyl-L-methionine:(S)-corytuberine N-methyltransferase, encoded by K21580.
- (S)-Reticuline -> (S)-Isoboldine in the cytosol. rxn12106, no gene assigned.
- (S)-Reticuline + S-Adenosyl-L-methionine -> Laudanine + S-Adenosyl-L-homocysteine in the cytosol. S-adenosyl-L-methionine:(S)-reticuline 7-O-methyltransferase, encoded by K13390.
- S-Adenosyl-L-methionine + (S)-6-O-Methylnorlaudanosoline -> S-Adenosyl-L-homocysteine + 3'-Hydroxy-N-methyl-(S)-coclaurine in the cytosol. R08794, encoded by K13384.
- S-Adenosyl-L-methionine + 3'-Hydroxy-N-methyl-(S)-coclaurine -> S-Adenosyl-L-homocysteine + (S)-Reticuline + H+ in the cytosol. S-adenosyl-L-methionine:3'-hydroxy-N-methyl-(S)-coclaurine 4'-O-methyltransferase, encoded by K13386.
- S-Adenosyl-L-methionine + (S)-6-O-Methylnorlaudanosoline -> S-Adenosyl-L-homocysteine + (S)-Nororientaline in the cytosol. S-adenosyl-L-methionine:6-O-methylnorlaudanosoline 5'-O-methyltransferase, no gene assigned.
- (S)-Coclaurine + (R)-N-Methylcoclaurine + [Reduced NADPH---hemoprotein reductase] + Oxygen -> 2'-Norberbamunine + [Oxidized NADPH---hemoprotein reductase] + 2 H2O in the cytosol. (S)-coclaurine,[reduced NADPH---hemoprotein reductase]:oxygen oxidoreductase (C-O phenol-coupling), encoded by K13387.
- S-Adenosyl-L-methionine + (S)-Coclaurine -> S-Adenosyl-L-homocysteine + (S)-N-Methylcoclaurine + H+ in the cytosol. S-adenosyl-L-methionine:(S)-coclaurine-N-methyltransferase, encoded by K13384.
- 2 (S)-N-Methylcoclaurine -> (+)-Tetrandrine in the cytosol. rxn12105, no gene assigned.
- (S)-N-Methylcoclaurine + [Reduced NADPH---hemoprotein reductase] + Oxygen -> 3'-Hydroxy-N-methyl-(S)-coclaurine + [Oxidized NADPH---hemoprotein reductase] + H2O in the cytosol. (S)-N-methylcoclaurine,[reduced NADPH---hemoprotein reductase]:oxygen oxidoreductase (3'-hydroxylating), encoded by K13385.
- (S)-N-Methylcoclaurine + (R)-N-Methylcoclaurine -> Tubocurarine in the cytosol. rxn12104, no gene assigned.
- (S)-N-Methylcoclaurine + (R)-N-Methylcoclaurine + [Reduced NADPH---hemoprotein reductase] + Oxygen -> Berbamunine + [Oxidized NADPH---hemoprotein reductase] + 2 H2O in the cytosol. (S)-N-methylcoclaurine,[reduced NADPH---hemoprotein reductase]:oxygen oxidoreductase (C-O phenol-coupling), encoded by K13387.
- S-Adenosyl-L-methionine + (R)-Norreticuline -> S-Adenosyl-L-homocysteine + (R)-Reticuline in the cytosol. S-adenosyl-L-methionine:(R)-norreticuline N- methyltransferase, encoded by K13384.
- (R)-Reticuline + NADP+ -> 1,2-Dehydroreticuline + NADPH in the cytosol. (R)-reticuline:NADP+ oxidoreductase, encoded by K22093.
- (R)-Reticuline + [Reduced NADPH---hemoprotein reductase] + Oxygen -> Salutaridine + [Oxidized NADPH---hemoprotein reductase] + 2 H2O in the cytosol. (R)-reticuline,[reduced NADPH---hemoprotein reductase]:oxygen oxidoreductase (C-C phenol-coupling), encoded by K13391.
- (R)-Reticuline + S-Adenosyl-L-methionine -> Laudanine + S-Adenosyl-L-homocysteine in the cytosol. S-adenosyl-L-methionine:(R)-reticuline 7-O-methyltransferase, encoded by K13390.
- Acetyl-CoA + Salutaridinol -> CoA + 7-O-Acetylsalutaridinol in the cytosol. acetyl-CoA:salutaridinol 7-O-acetyltransferase, encoded by K13393.
- 7-O-Acetylsalutaridinol -> Thebaine + Acetate in the cytosol. salutaridinol 7-O-acetate acetate-lyase (thebaine forming), encoded by K01742.
- Thebaine + 2-Oxoglutarate + Oxygen -> Neopinone + Formaldehyde + Succinate + CO2 in the cytosol. thebaine,2-oxoglutarate:oxygen oxidoreductase (6-O-demethylating), encoded by K14976.
- Thebaine + 2-Oxoglutarate + Oxygen -> Oripavine + Formaldehyde + Succinate + CO2 in the cytosol. thebaine,2-oxoglutarate:oxygen oxidoreductase (3-O-demethylating), encoded by K14975.
- Oripavine + 2-Oxoglutarate + Oxygen -> Morphinone + Formaldehyde + Succinate + CO2 in the cytosol. oripavine,2-oxoglutarate:oxygen oxidoreductase (6-O-demethylating), encoded by K14976.
- 2 (R)-N-Methylcoclaurine + [Reduced NADPH---hemoprotein reductase] + Oxygen -> Guattegaumerine + [Oxidized NADPH---hemoprotein reductase] + 2 H2O in the cytosol. (R)-N-methylcoclaurine,[reduced NADPH---hemoprotein reductase]:oxygen oxidoreductase (C-O phenol-coupling), encoded by K13387.
- L-Tyrosine + Tetrahydrobiopterin + Oxygen -> 3,4-Dihydroxy-L-phenylalanine + 4a-Hydroxytetrahydrobiopterin in the cytosol. L-tyrosine,tetrahydrobiopterin:oxygen oxidoreductase(3-hydroxylating), encoded by K00501.
- 3,4-Dihydroxy-L-phenylalanine -> Dopamine + CO2 in the cytosol. 3,4-dihydroxy-L-phenylalanine carboxy-lyase, encoded by K01592 or K01593.
- Dopamine -> Anhalamine in the cytosol. rxn12091, no gene assigned.
- Dopamine + Secologanin -> Deacetylisoipecoside + H2O in the cytosol. deacetylisoipecoside dopamine-lyase, no gene assigned.
- Deacetylisoipecoside + S-Adenosyl-L-methionine -> 6-O-Methyldeacetylisoipecoside + S-Adenosyl-L-homocysteine in the cytosol. S-adenosyl-L-methionine:deacetylisoipecoside 6-O-methyltransferase, encoded by K22091.
- 6-O-Methyldeacetylisoipecoside + H2O -> D-Glucose + 6-O-Methyl-N-deacetylisoipecoside aglycon in the cytosol. 6-O-methyldeacetylisoipecoside:beta-glucosidase, encoded by K22092.
- 6-O-Methyl-N-deacetylisoipecoside aglycon -> Protoemetine in the cytosol. R11683, no gene assigned.
- Protoemetine -> Tubulosine in the cytosol. rxn04123, no gene assigned.
- Protoemetine + Tryptamine -> Deoxytubulosine in the cytosol. rxn04124, no gene assigned.
- Deoxytubulosine -> Alangimarckine in the cytosol. rxn04125, no gene assigned.
- Protoemetine + Dopamine -> 7'-O-Demethylcephaeline + H2O in the cytosol. R11684, no gene assigned.
- 7'-O-Demethylcephaeline + S-Adenosyl-L-methionine -> Cephaeline + S-Adenosyl-L-homocysteine in the cytosol. S-adenosyl-L-methionine:7'-O-demethylcephaeline 7'-O-methyltransferase, encoded by K22091.
- Cephaeline + S-Adenosyl-L-methionine -> Emetine + S-Adenosyl-L-homocysteine in the cytosol. S-adenosyl-L-methionine:cephaeline 6'-O-methyltransferase, encoded by K22091.
- Protoemetine -> Ankorine in the cytosol. rxn04126, no gene assigned.
- Deacetylisoipecoside -> Demethylisoalangiside in the cytosol. rxn04118, no gene assigned.
- Demethylisoalangiside -> Isoalangiside in the cytosol. rxn04119, no gene assigned.
- Dopamine -> Anhalonidine in the cytosol. rxn12156, no gene assigned.
- Anhalonidine + S-Adenosyl-L-methionine -> Anhalonine + S-Adenosyl-L-homocysteine in the cytosol. rxn12092, no gene assigned.
- Dopamine + Secologanin -> Deacetylipecoside + H2O in the cytosol. deacetylipecoside dopamine-lyase, no gene assigned.
- Deacetylipecoside -> Ipecoside in the cytosol. R13192, no gene assigned.
- Ipecoside + H2O -> Ipecoside aglycone + D-Glucose in the cytosol. ipecoside glucohydrolase, encoded by K22092.
- Deacetylipecoside -> Demethylalangiside in the cytosol. rxn04116, no gene assigned.
- Demethylalangiside -> Alangiside in the cytosol. rxn04117, no gene assigned.
- Dopamine + H2O + Oxygen -> 3,4-Dihydroxyphenylacetaldehyde + Ammonia + Hydrogen peroxide in the cytosol. 4-(2-aminoethyl)-1,2-benzenediol:oxygen oxidoreductase(deaminating)(flavin-containing), encoded by K00274 or K00276 or K13371 or K13372 or K25271 or K25272.
- 3,4-Dihydroxyphenylacetaldehyde + Dopamine -> (S)-Norlaudanosoline + H2O in the cytosol. 3,4-dihydroxyphenylacetaldehyde hydro-lyase (adding dopamine), encoded by K13382.
- S-Adenosyl-L-methionine + (S)-Norlaudanosoline -> S-Adenosyl-L-homocysteine + (S)-6-O-Methylnorlaudanosoline in the cytosol. S-adenosyl-L-methionine:(RS)-norcoclaurine 6-O-methyltransferase, encoded by K13383.
- Dopamine + 4-Hydroxydihydrocinnamaldehyde -> (S)-Autumnaline in the cytosol. rxn12093, no gene assigned.
- (S)-Autumnaline + NADPH + Oxygen + H+ -> Isoandrocymbine + NADP+ + 2 H2O in the cytosol. rxn12094, no gene assigned.
- Isoandrocymbine + S-Adenosyl-L-methionine -> O-Methylandrocymbine + S-Adenosyl-L-homocysteine in the cytosol. S-adenosyl-L-methionine:isoandrocymbine O-methyltransferase, no gene assigned.
- O-Methylandrocymbine -> N-Formyldemecolcine in the cytosol. rxn12096, no gene assigned.
- N-Formyldemecolcine + H2O -> Demecolcine + Formate in the cytosol. R08451, no gene assigned.
- Demecolcine -> Deacetylcolchicine in the cytosol. rxn12098, no gene assigned.
- Deacetylcolchicine + Acetyl-CoA -> Colchicine + CoA in the cytosol. rxn12099, no gene assigned.
- (S)-Autumnaline -> Floramultine in the cytosol. rxn12100, no gene assigned.
- Floramultine + S-Adenosyl-L-methionine -> Kreysigine + S-Adenosyl-L-homocysteine in the cytosol. rxn12101, no gene assigned.
- Dopamine -> Mescaline in the cytosol. rxn12090, no gene assigned.
- L-Tyrosine -> Tyramine + CO2 in the cytosol. L-tyrosine carboxy-lyase (tyramine-forming), encoded by K01592 or K01593 or K18933.
- Tyramine + 3,4-Dihydroxybenzaldehyde -> Norcraugsodine + H2O in the cytosol. rxn12083, no gene assigned.
- Norcraugsodine + NADPH + H+ -> Norbelladine + NADP+ in the cytosol. R11751, encoded by K22090.
- Norbelladine + S-Adenosyl-L-methionine -> 4'-O-Methylnorbelladine + S-Adenosyl-L-homocysteine in the cytosol. S-adenosyl-L-methionine:norbelladine O-methyltransferase, encoded by K21311.
- 4'-O-Methylnorbelladine + [Reduced NADPH---hemoprotein reductase] + Oxygen -> (4aR,10bS)-Noroxomaritidine + [Oxidized NADPH---hemoprotein reductase] + 2 H2O in the cytosol. 4'-O-methylnorbelladine,NADPH---hemoprotein reductase:oxygen oxidoreductase (noroxomaritidine-forming), encoded by K21208.
- (4aR,10bS)-Noroxomaritidine -> (4aR,10bS)-Normaritidine in the cytosol. R11754, no gene assigned.
- (4aR,10bS)-Normaritidine -> Crinine in the cytosol. rxn12085, no gene assigned.
- (4aR,10bS)-Noroxomaritidine -> Elwesine in the cytosol. R11756, no gene assigned.
- 4'-O-Methylnorbelladine -> Noroxopluviine in the cytosol. R08438, no gene assigned.
- Noroxopluviine -> Caranine in the cytosol. R11752, no gene assigned.
- Caranine -> Lycorine in the cytosol. R11753, no gene assigned.
- 4'-O-Methylnorbelladine + [Reduced NADPH---hemoprotein reductase] + Oxygen -> (4aS,10bR)-Noroxomaritidine + [Oxidized NADPH---hemoprotein reductase] + 2 H2O in the cytosol. 4'-O-methylnorbelladine,NADPH---hemoprotein reductase:oxygen oxidoreductase (noroxomaritidine-forming), encoded by K21208.
- (4aS,10bR)-Noroxomaritidine -> Maritinamine in the cytosol. R11758, no gene assigned.
- (4aS,10bR)-Noroxomaritidine -> (-)-8-Demethylmaritidine in the cytosol. R11759, no gene assigned.
- (-)-8-Demethylmaritidine -> Vittatine in the cytosol. R11760, no gene assigned.
- Vittatine -> Haemanthamine in the cytosol. R11761, no gene assigned.
- 4'-O-Methylnorbelladine + [Reduced NADPH---hemoprotein reductase] + Oxygen -> N-Demethylnarwedine + [Oxidized NADPH---hemoprotein reductase] + 2 H2O in the cytosol. rxn12086, encoded by K21208.
- N-Demethylnarwedine + NADPH -> Norgalanthamine + NADP+ in the cytosol. rxn12088, no gene assigned.
- Norgalanthamine + S-Adenosyl-L-methionine -> Galanthamine + S-Adenosyl-L-homocysteine in the cytosol. S-adenosyl-L-homocysteine:norgalanthamine N-methyltransferase, no gene assigned.
- Tyramine + Oxygen + NADH + H+ -> Dopamine + NAD+ + H2O in the cytosol. monophenol,L-dopa:oxygen oxidoreductase, encoded by K00505.
- 4-Coumarate -> 3,4-Dihydroxybenzaldehyde in the cytosol. rxn12082, no gene assigned.
- L-Tyrosine + Oxygen + H2O -> 4-Hydroxyphenylacetaldehyde + CO2 + Ammonia + Hydrogen peroxide in the cytosol. L-tyrosine carboxy-lyase (oxidative-deaminating), encoded by K22327.
- (R)-Canadine + 2 NADP+ -> Berberine + 2 NADPH + 2 H+ in the cytosol. (R)-tetrahydroberberine:NADP+ oxidoreductase, no gene assigned.
- L-Tyrosine + 2-Oxoglutarate -> 3-(4-Hydroxyphenyl)pyruvate + L-Glutamate in the cytosol. L-tyrosine:2-oxoglutarate aminotransferase, encoded by K00811 or K00812 or K00813 or K00815 or K00817 or K00832 or K00838 or K05821 or K11358 or K14454 or K14455 or K15849.
- Salutaridinol + NADP+ -> Salutaridine + NADPH + H+ in the cytosol. salutaridinol:NADP+ 7-oxidoreductase, encoded by K13392.
- L-Tyrosine + Oxygen -> 3,4-Dihydroxy-L-phenylalanine + H2O in the cytosol. L-tyrosine:oxygen oxidoreductase, encoded by K00505.
- Codeine + 2-Oxoglutarate + Oxygen -> Morphine + Formaldehyde + Succinate + CO2 in the cytosol. codeine,2-oxoglutarate:oxygen oxidoreductase (3-O-demethylating), encoded by K14975.
- Morphine + NADP+ -> Morphinone + NADPH + H+ in the cytosol. morphine:NAD(P)+ 6-oxidoreductase, encoded by K03378 or K13394.
- Morphine + NAD+ -> Morphinone + NADH + H+ in the cytosol. morphine:NAD+ 6-oxidoreductase, encoded by K03378.
- Codeine + NADP+ -> Codeinone + NADPH + H+ in the cytosol. codeine:NADP+ oxidoreductase, encoded by K13394.
- Codeinone -> Neopinone in the cytosol. neopinone Delta8-Delta7-isomerase, encoded by K01828.
- Oxygen + 2 L-Tyrosine -> 2 3,4-Dihydroxy-L-phenylalanine in the cytosol. 1,2-benzenediol:oxygen oxidoreductase, encoded by K00422.